# Nitrogen cycle - Methylibium sp. Pch-M
KEGG pathway metp01310
Organism: Methylibium sp. Pch-M (Prokaryotes > Bacteria > Betaproteobacteria > Methylibium)
Derived from the reference map by orthology, which does not show that the pathway is active here.
Only part of this genome's gene assignments is listed here.
Class: Pathway map

Reactions:
Nitrite => Ammonia. Ammonia + 3 NAD+ + 2 H2O <=> Nitrite + 3 NADH + 3 H+ (R00787, EC 1.7.1.4). Catalysed by nitrite reductase [NAD(P)H] small subunit: nirD (C1M51_15640); nitrite reductase [NAD(P)H] large subunit: C1M51_15635.

Modules complete in this genome:
Assimilatory nitrate reduction, nitrate => ammonia (M00531)
